A KEGG organism pathway
Organism: Vibrio sp. BS-M-Sm-2
Genes are placed on KEGG's reference pathway by orthology. The organism may not use every step.
Only part of this genome's gene assignments is listed here.

Reactions:
  Pantetheine 4'-phosphate <=> Dephospho-CoA. Dephospho-CoA + H2O <=> Pantetheine 4'-phosphate + AMP (R03036, EC 3.6.1.9). Catalysed by nucleoside triphosphate diphosphatase: mazG (ACJ3Y0_11175).
  Pyruvate => (S)-2-Acetolactate. (S)-2-Acetolactate + CO2 <=> 2 Pyruvate (R00226, EC 2.2.1.6). Catalysed by acetolactate synthase I/III small subunit: ilvN (ACJ3Y0_06540).

This pathway is Pantothenate and CoA biosynthesis - Vibrio sp. BS-M-Sm-2.
KEGG pathway vibr00770
Class: Metabolism > Metabolism of cofactors and vitamins
